410072.0 (lanl/friendlyNets): Folate biosynthesis
Organism: Allocoprococcus comes
11 reactions and 7 genes.
The model file names no subsystems; reactions are grouped by the subsystem or pathway that their identifiers have in BiGG, VMH, KEGG or MetaCyc, so a group may be only a fragment of its pathway.

reaction | equation | compartment | EC | gene rule | PMID
GTP 8,9-hydrolase | H2O + GTP -> Formamidopyrimidine nucleoside triphosphate | cytosol | 3.5.4.16 | QRT49372.1 | -
formamidopyrimidine nucleoside triphosphate amidohydrolase | Formamidopyrimidine nucleoside triphosphate + H2O <-> 2,5-Diaminopyrimidine nucleoside triphosphate + Formate + H+ | cytosol | 3.5.4.16 | QRT49372.1 | -
2,5-Diaminopyrimidine nucleoside triphosphate mutase | 2,5-Diaminopyrimidine nucleoside triphosphate <-> 2,5-Diamino-6-(5'-triphosphoryl-3',4'-trihydroxy-2'-oxopentyl)- amino-4-oxopyrimidine | cytosol | 3.5.4.16 | QRT49372.1 | -
2-Amino-4-hydroxy-6-(erythro-1,2,3-trihydroxypropyl) dihydropteridine triphosphate hydrolase | 2,5-Diamino-6-(5'-triphosphoryl-3',4'-trihydroxy-2'-oxopentyl)- amino-4-oxopyrimidine -> 7,8-Dihydroneopterin 3'-triphosphate + H2O | cytosol | 3.5.4.16 | QRT51268.1 or QRT49372.1 | -
2-Amino-4-hydroxy-6-(erythro-1,2,3-trihydroxypropyl) dihydropteridine triphosphate phosphohydrolase (alkaline optimum) | 3 H2O + 7,8-Dihydroneopterin 3'-triphosphate -> 3 Phosphate + 3 H+ + Dihydroneopterin | cytosol | 3.1.3.1 | QRT51389.1 | -
2-amino-4-hydroxy-6-(D-erythro-1,2,3-trihydroxypropyl)-7,8-dihydropteridine glycolaldehyde-lyase | Dihydroneopterin <-> Glycolaldehyde + 6-hydroxymethyl dihydropterin | cytosol | 4.1.2.25 | QRT49374.1 | -
ATP:2-amino-4-hydroxy-6-hydroxymethyl-7,8-dihydropteridine 6'-pyrophosphotransferase | ATP + 6-hydroxymethyl dihydropterin -> AMP + H+ + 2-Amino-4-hydroxy-6-hydroxymethyl-7-8-dihydropteridinediphosphate | cytosol | 2.7.6.3 | QRT49374.1 | -
2-amino-4-hydroxy-6-hydroxymethyl-7,8-dihydropteridine-diphosphate:4-aminobenzoate 2-amino-4-hydroxydihydropteridine-6-methenyltransferase | ABEE + 2-Amino-4-hydroxy-6-hydroxymethyl-7-8-dihydropteridinediphosphate -> PPi + H+ + Dihydropteroate | cytosol | 2.5.1.15 | QRT49373.1 or QRT49374.1 | -
2-amino-4-hydroxy-6-hydroxymethyl-7,8-dihydropteridine:4-aminobenzoate 2-amino-4-hydroxydihydropteridine-6-methenyltransferase | ABEE + 6-hydroxymethyl dihydropterin <-> H2O + Dihydropteroate | cytosol | 2.5.1.15 | QRT49373.1 or QRT49374.1 | -
7,8-dihydropteroate:L-glutamate ligase (ADP-forming) | ATP + L-Glutamate + Dihydropteroate -> ADP + Phosphate + H+ + Dihydrofolate | cytosol | 6.3.2.12, 6.3.2.17 | (QRT49371.1 or QRT49257.1) and (QRT49371.1 or QRT49257.1) | -
Tetrahydrofolate:L-glutamate gamma-ligase (ADP-forming) | ATP + L-Glutamate + Tetrahydrofolate -> THF-L-glutamate + ADP + Phosphate + H+ | cytosol | 6.3.2.17 | QRT49371.1 or QRT49257.1 | -

Genes: QRT49373.1, QRT49374.1, QRT51268.1, QRT49372.1, QRT51389.1, QRT49371.1, QRT49257.1